One subsystem of Generated by homology with MetaCyc database (JunGeng/Microbiota-D3), a genome-scale metabolic model of Megasphaera elsdenii: 4 reactions and 3 genes.

1. inosine phosphorylase, EC 2.4.2.1
   inosine + phosphate ⇌ hypoxanthine + alpha-D-ribose-1-phosphate  (system)
   Genes: WP_054336318.1
   Evidence: PMID 11337031

2. hypoxanthine hydroxylase;hypoxanthine dehydrogenase, EC 1.17.1.4
   hypoxanthine + NAD+ + H2O → NADH + H+ + xanthine  (system)
   Genes: WP_054336114.1

3. xanthine:NAD+ oxidoreductase;xanthine dehydrogenase, EC 1.17.1.4
   NAD+ + H2O + xanthine ⇌ NADH + H+ + urate  (system)
   Genes: WP_054336114.1

4. AMP phosphatase;AMP 5'-nucleotidase;AMP phosphohydrolase;5'-AMP nucleotidase, EC 3.1.3.5
   AMP + H2O → adenosine + phosphate  (system)
   Genes: WP_054335988.1

Subsystem: adenosine nucleotides degradation II